2,4,6-trichlorophenol degradation in an organism or community that the file does not name
Subsystem of C_acetobutylicum (DriesClose/Validation-PaRMMoSaHN), a genome-scale metabolic model of an organism or community that the file does not name. It holds 3 reactions and 1 gene.

1. 3-oxoadipate:NAD+ oxidoreductase (rxn02141_c0), EC 1.3.1.32
   H+ + NADH + Maleylacetate => NAD + 3-Oxoadipate  (cytosol)
   Genes: BCPNCO_18690
   KEGG R02988; MetaNetX MNXR107871

2. 3-oxoadipate:NADP+ oxidoreductase (rxn02142_c0), EC 1.3.1.32
   H+ + NADPH + Maleylacetate => NADP + 3-Oxoadipate  (cytosol)
   Genes: BCPNCO_18690
   KEGG R02989; MetaNetX MNXR107872

3. maleylacetate reductase (rxn16086_c0), EC 1.3.1.32
   H+ + NADH + 5-Methylmaleylacetate => NAD + 2-Methyl-3-oxoadipate  (cytosol)
   Genes: BCPNCO_18690